571.376 (emmamglass/ProbioticsAndWomensHealth): Phenylalanine metabolism
Organism: Klebsiella oxytoca
33 reactions and 66 genes.
The model file names no subsystems; reactions are grouped by the subsystem or pathway that their identifiers have in BiGG, VMH, KEGG or MetaCyc, so a group may be only a fragment of its pathway.
Gene identifiers with a prefix, such as aak:AA2016_6286, appear to be sequence matches in KEGG and can belong to other species.

reaction | equation | compartment | EC | gene rule | PMID
rxn01037_c: N-Benzoylglycine amidohydrolase | Hippurate + H2O <=> Glycine + Benzoate | cytosol | 3.5.1.32 | aak:AA2016_6286 or koc:AB185_23670 or kll:BJF97_07795 or sfo:Z042_07000 or rep:IE4803_PD00004 or mesp:C1M53_17255 or ead:OV14_b0522 or lax:APT61_04275 | -
rxn32711_c: Acetaldehyde Dehydrogenase (Acetylating) | Acetaldehyde + NAD + CoA <=> NADH + Acetyl-CoA + H+ | cytosol | 1.2.1.10 | koc:AB185_15105 or koc:AB185_18845 or str:Sterm_1044 or klw:DA718_25910 or kom:HR38_20970 | -
rxn00598_c: Succinyl-CoA:acetyl-CoA C-acyltransferase | Acetyl-CoA + Succinyl-CoA <=> 3-Oxoadipyl-CoA + CoA | cytosol | 2.3.1.-, 2.3.1.16, 2.3.1.174 | kll:BJF97_13680 or koc:AB185_15455 or koc:AB185_20100 or kox:KOX_07830 | -
rxn37809_c: 3-Hydroxyadipyl-Coa Dehydrogenase | (3S)-3-Hydroxyadipyl-CoA + NAD <=> NADH + H+ + 3-Oxoadipyl-CoA | cytosol | 1.1.1.157, 1.1.1.35 | koe:A225_2761 or kpr:KPR_0289 or kll:BJF97_01155 or kok:KONIH1_20865 | -
rxn38535_c: 3-oxo-5,6-dehydrosuberyl-CoA thiolase | (5Z)-7-carboxy-3-oxohept-5-enoyl-CoA + CoA <=> 5-Carboxy-2-pentenoyl-CoA + Acetyl-CoA | cytosol | 2.3.1.16 | kll:BJF97_13680 or kom:HR38_17780 | -
rxn37816_c: 2,3-Dehydroadipyl-Coa Hydratase | (3S)-3-Hydroxyadipyl-CoA <=> H2O + 5-Carboxy-2-pentenoyl-CoA | cytosol | 4.2.1.17 | kpr:KPR_0289 or kox:KOX_19445 or kll:BJF97_01155 or kok:KONIH1_20865 or dex:HWD60_13890 | -
rxn33688_c: Caffeoyl-CoA O-methyltransferase | Caffeoyl-CoA + S-Adenosyl-L-methionine <=> Feruloyl-CoA + S-Adenosyl-homocysteine + H+ | cytosol | 2.1.1.104 | rrs:RoseRS_2965 | -
rxn04598_c: trans-Cinnamate,NADH:oxygen oxidoreductase (2,3-hydroxylating) | (E)-Cinnamate + NADH + O2 + H+ => cis-3-(3-Carboxyethenyl)-3,5-cyclohexadiene-1,2-diol + NAD | cytosol | 1.14.12.19 | bub:BW23_5507 or koc:AB185_11460 | -
rxn38254_c: Phenylalanine Transaminase | L-Glutamate + Phenylpyruvate <=> 2-Oxoglutarate + L-Phenylalanine | cytosol | 2.6.1.1, 2.6.1.5, 2.6.1.57 | kom:HR38_14620 or cku:UL82_00420 or koe:A225_0328 or kox:KOX_25040 | -
rxn32630_c: L-Phenylalanine:Oxygen Oxidoreductase (Decarboxylating) | O2 + L-Phenylalanine => H2O + CO2 + 2-Phenylacetamide | cytosol | 1.11.1.21, 1.11.1.7, 1.13.12.9 | koe:A225_2912 | -
rxn32389_c: 2-phenylacetamide amidohydrolase | 2-Phenylacetamide + H2O + H+ <=> PACT + NH3 | cytosol | 3.5.1.4 | mvq:MYVA_1393 or lxl:KDY119_03100 or kom:HR38_08570 or lagg:B0E33_10030 or kok:KONIH1_07665 | -
rxn30045_c: Phenylacetate-Coa Ligase | ATP + CoA + PACT => PPi + AMP + 2 H+ + Phenylacetyl-CoA | cytosol | 6.2.1.30 | dwd:DSCW_47150 or dba:Dbac_1405 or dov:DSCO28_35770 or dalk:DSCA_28400 or koe:A225_2764 | -
rxn16679_c: Phenylacetyl-Coa:Oxygen Oxidoreductase (1,2-Epoxidizing) | O2 + Phenylacetyl-CoA + NADPH + H+ => 2-(1,2-Epoxy-1,2-dihydrophenyl)acetyl-CoA + H2O + NADP | cytosol | 1.14.13.149 | kox:KOX_19425 or chrz:CO230_10555 or koc:AB185_21635 or kox:KOX_19420 or kom:HR38_17760 or koc:AB185_21640 or wfu:AXE80_01435 | -
rxn04999_c: phenylacetyl-CoA:quinone oxidoreductase | 2 Chinone + H2O + Phenylacetyl-CoA <=> Phenylglyoxylyl-CoA + 2 Quinol | cytosol | 1.17.5.1 | tmz:Tmz1t_0200 | -
rxn05047_c: phenylglyoxylyl-CoA hydrolase | H2O + Phenylglyoxylyl-CoA => CoA + H+ + Benzoylformate | cytosol | 3.1.2.25 | tmz:Tmz1t_0200 | -
rxn16681_c: R09840 | H2O + Phenylacetyl-CoA => 2-phenylacetate + CoA + H+ | cytosol | 3.1.2.- | koc:AB185_21660 | -
rxn29989_c: Aldehyde Dehydrogenase (Phenylacetaldehyde, Nad) | H2O + NAD + alpha-Tolualdehyde <=> NADH + H+ + PACT | cytosol | 1.2.1.39, 1.2.1.5 | koc:AB185_21375 | -
rxn00497_c: L-Phenylalanine Carboxy-Lyase (Phenylethylamine-Forming) | L-Phenylalanine + H+ => Phenethylamine + CO2 | cytosol | 4.1.1.28, 4.1.1.53 | mag:amb2852 | -
rxn19157_c: Aminephen-Rxn.P | Phenethylamine + H2O + O2 => alpha-Tolualdehyde + NH3 + H2O2 | cytosol | 1.4.3.21, 1.4.3.4, 1.4.3.6 | koc:AB185_21610 or gak:X907_2014 | -
rxn16677_c: 2-oxepin-2(3H)-ylideneacetyl-CoA hydrolyase | 2-Oxepin-2(3H)-ylideneacetyl-CoA + H2O <=> (5Z)-3,8-dioxooct-5-enoyl-CoA | cytosol | 3.3.2.12, 3.7.1.16 | kox:KOX_19415 | -
rxn16661_c: 3-Oxo-5,6-Dehydrosuberyl-Coa Semialdehyde:Nadp+ Oxidoreductase | (5Z)-3,8-dioxooct-5-enoyl-CoA + H2O + NADP <=> (5Z)-7-carboxy-3-oxohept-5-enoyl-CoA + NADPH + 2 H+ | cytosol | 1.17.1.7, 1.2.1.91 | kox:KOX_19415 | -
rxn01610_c: Phenylpropanoate:NAD+ delta2-oxidoreductase | NADH + H+ + (E)-Cinnamate <=> Phenylpropanoate + NAD | cytosol | 1.3.1.31 | cbe:Cbei_2731 or amo:Anamo_0184 | -
rxn04597_c: 3-phenylpropanoate,NADH:oxygen oxidoreductase (2,3-hydroxylating) | Phenylpropanoate + NADH + O2 + H+ => cis-3-(3-carboxyethyl)-3,5-cyclohexadiene-1,2-diol + NAD | cytosol | 1.14.12.19 | bub:BW23_5507 or koc:AB185_11460 | -
rxn00540_c: 4-Hydroxy-2-Oxopentanoate Pyruvate-Lyase (Acetaldehyde-Forming) | Pyruvate + Acetaldehyde <=> 4-Hydroxy-2-oxovalerate | cytosol | 4.1.3.39 | klw:DA718_12110 | -
rxn01893_c: 2-oxopent-4-enoate hydratase | Oxopent-4-enoate + H2O <=> 4-Hydroxy-2-oxovalerate | cytosol | 4.2.1.80 | ebw:BWG_0239 or kok:KONIH1_16715 | -
rxn04601_c: 3-(3-Hydroxyphenyl)Propanoate,Nadh:Oxygen Oxidoreductase (2-Hydroxylating) | Dihydro-3-coumaric acid + NADH + O2 + H+ => 2,3-Dihydroxyphenylpropanoate + H2O + NAD | cytosol | 1.14.13.127 | koc:AB185_19175 | -
rxn03038_c: 2,3-dihydroxypheylpropionate 1,2-dioxygenase | O2 + 2,3-Dihydroxyphenylpropanoate => H+ + 2-Hydroxy-6-oxonona-2,4-diene-1,9-dioate | cytosol | 1.13.11.16 | kox:KOX_22690 | -
rxn01895_c: 2-Hydroxy-6-Oxonona-2,4-Diene-1,9-Dioate Succinylhydrolase | 2-Hydroxy-6-oxonona-2,4-diene-1,9-dioate + H2O => Succinate + H+ + Oxopent-4-enoate | cytosol | 3.7.1.-, 3.7.1.14 | koc:AB185_19185 | -
rxn04602_c: (2E)-3-(3-Hydroxyphenyl)Prop-2-Enoate,Nadh:Oxygen Oxidoreductase (2-Hydroxylating) | 3-Coumaric acid + NADH + O2 + H+ => 2,3-dihydroxicinnamic acid + H2O + NAD | cytosol | 1.14.13.127 | koc:AB185_19175 | -
rxn04603_c: 2,3-dihydroxycinnamate 1,2-dioxygenase | O2 + 2,3-dihydroxicinnamic acid => 2-Hydroxy-6-ketononatrienedioate + H+ | cytosol | 1.13.11.16 | kox:KOX_22690 | -
rxn04604_c: 2-hydroxy-6-ketononotrienedioate hydrolase | 2-Hydroxy-6-ketononatrienedioate + H2O => Oxopent-4-enoate + H+ + Fumarate | cytosol | 3.7.1.-, 3.7.1.14 | koc:AB185_19185 | -
rxn38314_c: Phenylpyruvate Dioxygenase | O2 + Phenylpyruvate => 2-Hydroxyphenylacetate + CO2 | cytosol | 1.13.11.27 | paby:Ga0080574_TMP2876 or koc:AB185_19135 | -
rxn16678_c: 2-(1,2-Epoxy-1,2-Dihydrophenyl)Acetyl-Coa Isomerase | 2-Oxepin-2(3H)-ylideneacetyl-CoA => 2-(1,2-Epoxy-1,2-dihydrophenyl)acetyl-CoA | cytosol | 5.3.3.18 | kom:HR38_17780 | -